Path2Models BMID000000140592: Fatty acid biosynthesis
Organism: Roseburia hominis (strain DSM 16839 / NCIMB 14029 / A2-183)
43 reactions and 8 genes.
The model assigns no subsystems; reactions are grouped by the KEGG pathway of their KEGG reaction, so a group may be only a fragment of its pathway. Arrows are two-way because the pipeline did not curate directions.

- H(+) + NADH(2-) + trans-Hexadec-2-enoyl-[acp] <=> NAD(+) + palmitoyl-[acyl-carrier protein] in the intracellular. Hexadecanoyl-[acyl-carrier protein]:malonyl-CoA C-acyltransferase(decarboxylating, oxoacyl- and enoyl-reducing) (EC 1.3.1.9, 2.3.1.86), encoded by fabK.
- CO(2) + 3-Oxostearoyl-[acp] + holo-[acyl-carrier protein] <=> carboxyacetyl-[acyl-carrier protein] + palmitoyl-[acyl-carrier protein] in the intracellular. R07762 (EC 2.3.1.179, 2.3.1.199, 2.3.1.41), encoded by fabF.
- H(+) + trans-Hexadec-2-enoyl-[acp] + NADPH <=> NADP(+) + palmitoyl-[acyl-carrier protein] in the intracellular. Hexadecanoyl-[acyl-carrier protein:malonyl-CoA C-acyltransferase(decarboxylating, oxoacyl- and enoyl-reducing and thioester-hydrolysing) (EC 1.3.1.10, 2.3.1.85), encoded by fabK.
- H(+) + 3-Oxostearoyl-[acp] + NADPH <=> 3-Hydroxyoctadecanoyl-[acp] + NADP(+) in the intracellular. R07763 (EC 1.1.1.100), encoded by fabG or ymfI.
- H2O + (2E)-Octadecenoyl-[acp] <=> 3-Hydroxyoctadecanoyl-[acp] in the intracellular. R07764 (EC 4.2.1.134), encoded by fabZ.
- H(+) + 3-oxopalmitoyl-[acyl-carrier protein] + NADPH <=> (3R)-3-Hydroxypalmitoyl-[acyl-carrier protein] + NADP(+) in the intracellular. (3R)-3-Hydroxypalmitoyl-[acyl-carrier-protein]:NADP+ oxidoreductase (EC 1.1.1.100, 2.3.1.85, 2.3.1.86), encoded by fabG or ymfI.
- H2O + trans-Hexadec-2-enoyl-[acp] <=> (3R)-3-Hydroxypalmitoyl-[acyl-carrier protein] in the intracellular. (3R)-3-Hydroxypalmitoyl-[acyl-carrier-protein] hydro-lyase (EC 2.3.1.85, 2.3.1.86, 4.2.1.59, 4.2.1.61), encoded by fabZ.
- H(+) + 3-Oxotetradecanoyl-[acp] + NADPH <=> (3R)-3-Hydroxytetradecanoyl-[acyl-carrier protein] + NADP(+) in the intracellular. (3R)-3-Hydroxytetradecanoyl-[acyl-carrier-protein]:NADP+ oxidoreductase (EC 1.1.1.100, 2.3.1.85, 2.3.1.86), encoded by fabG or ymfI.
- H2O + trans-Tetradec-2-enoyl-[acp] <=> (3R)-3-Hydroxytetradecanoyl-[acyl-carrier protein] in the intracellular. (3R)-3-Hydroxypalmitoyl-[acyl-carrier-protein] hydro-lyase (EC 2.3.1.85, 2.3.1.86, 4.2.1.59, 4.2.1.61), encoded by fabZ.
- H(+) + 3-Oxododecanoyl-[acp] + NADPH <=> (R)-3-Hydroxydodecanoyl-[acp] + NADP(+) in the intracellular. (3R)-3-Hydroxydodecanoyl-[acyl-carrier-protein]:NADP+ oxidoreductase (EC 1.1.1.100, 2.3.1.85, 2.3.1.86), encoded by fabG or ymfI.
- H2O + trans-Dodec-2-enoyl-[acp] <=> (R)-3-Hydroxydodecanoyl-[acp] in the intracellular. (3R)-3-Hydroxybutanoyl-[acyl-carrier-protein] hydro-lyase (EC 2.3.1.85, 2.3.1.86, 4.2.1.58, 4.2.1.59, 4.2.1.60, 4.2.1.61), encoded by fabZ.
- H(+) + 3-Oxodecanoyl-[acp] + NADPH <=> (3R)-3-Hydroxydecanoyl-[acyl-carrier protein] + NADP(+) in the intracellular. (3R)-3-Hydroxydecanoyl-[acyl-carrier-protein]:NADP+ oxidoreductase (EC 1.1.1.100, 2.3.1.85, 2.3.1.86), encoded by fabG or ymfI.
- H2O + trans-Dec-2-enoyl-[acp] <=> (3R)-3-Hydroxydecanoyl-[acyl-carrier protein] in the intracellular. (3R)-3-Hydroxybutanoyl-[acyl-carrier-protein] hydro-lyase (EC 2.3.1.85, 2.3.1.86, 4.2.1.58, 4.2.1.59, 4.2.1.60, 4.2.1.61), encoded by fabZ.
- H(+) + 3-Oxooctanoyl-[acp] + NADPH <=> (3R)-3-Hydroxyoctanoyl-[acyl-carrier protein] + NADP(+) in the intracellular. (3R)-3-Hydroxyoctanoyl-[acyl-carrier-protein]:NADP+ oxidoreductase (EC 1.1.1.100, 2.3.1.85, 2.3.1.86), encoded by fabG or ymfI.
- H2O + trans-Oct-2-enoyl-[acp] <=> (3R)-3-Hydroxyoctanoyl-[acyl-carrier protein] in the intracellular. (3R)-3-Hydroxybutanoyl-[acyl-carrier-protein] hydro-lyase (EC 2.3.1.85, 2.3.1.86, 4.2.1.58, 4.2.1.59, 4.2.1.61), encoded by fabZ.
- H(+) + 3-Oxohexanoyl-[acp] + NADPH <=> (R)-3-Hydroxyhexanoyl-[acp] + NADP(+) in the intracellular. (3R)-3-Hydroxyhexanoyl-[acyl-carrier-protein]:NADP+ oxidoreductase (EC 1.1.1.100, 2.3.1.85, 2.3.1.86), encoded by fabG or ymfI.
- H2O + trans-Hex-2-enoyl-[acp] <=> (R)-3-Hydroxyhexanoyl-[acp] in the intracellular. (3R)-3-Hydroxybutanoyl-[acyl-carrier-protein] hydro-lyase (EC 2.3.1.85, 2.3.1.86, 4.2.1.58, 4.2.1.59), encoded by fabZ.
- H(+) + acetoacetyl-[acyl-carrier protein] + NADPH <=> NADP(+) + (3R)-3-Hydroxybutanoyl-[acyl-carrier protein] in the intracellular. (3R)-3-Hydroxybutanoyl-[acyl-carrier protein]:NADP+ oxidoreductase (EC 1.1.1.100, 2.3.1.85, 2.3.1.86), encoded by fabG or ymfI.
- H2O + But-2-enoyl-[acyl-carrier protein] <=> (3R)-3-Hydroxybutanoyl-[acyl-carrier protein] in the intracellular. (3R)-3-Hydroxybutanoyl-[acyl-carrier-protein] hydro-lyase (EC 4.2.1.58, 4.2.1.59), encoded by fabZ.
- H(+) + trans-Tetradec-2-enoyl-[acp] + NADPH <=> NADP(+) + myristoyl-[acyl-carrier protein] in the intracellular. Tetradecanoyl-[acyl-carrier protein]:malonyl-CoA C-acyltransferase(decarboxylating, oxoacyl- and enoyl-reducing and thioester-hydrolysing) (EC 1.3.1.10, 2.3.1.85), encoded by fabK.
- H(+) + NADH(2-) + trans-Tetradec-2-enoyl-[acp] <=> myristoyl-[acyl-carrier protein] + NAD(+) in the intracellular. Tetradecanoyl-[acyl-carrier protein]:malonyl-CoA C-acyltransferase(decarboxylating, oxoacyl- and enoyl-reducing) (EC 1.3.1.9, 2.3.1.86), encoded by fabK.
- CO(2) + 3-oxopalmitoyl-[acyl-carrier protein] + holo-[acyl-carrier protein] <=> carboxyacetyl-[acyl-carrier protein] + myristoyl-[acyl-carrier protein] in the intracellular. Tetradecanoyl-[acyl-carrier protein]:malonyl-[acyl-carrier-protein] C-acyltransferase (decarboxylating) (EC 2.3.1.179, 2.3.1.180, 2.3.1.41, 2.3.1.85, 2.3.1.86), encoded by fabF.
- acetyl-[acyl-carrier protein] + carboxyacetyl-[acyl-carrier protein] <=> acetoacetyl-[acyl-carrier protein] + CO(2) + holo-[acyl-carrier protein] in the intracellular. Acyl-[acyl-carrier-protein]:malonyl-[acyl-carrier-protein] C-acyltransferase (decarboxylating) (EC 2.3.1.179, 2.3.1.180, 2.3.1.41, 2.3.1.85, 2.3.1.86), encoded by RHOM_RS13625 or fabF.
- CoA + acetyl-[acyl-carrier protein] <=> acetyl-CoA(4-) + holo-[acyl-carrier protein] in the intracellular. acetyl-CoA:[acyl-carrier-protein] S-acetyltransferase (EC 2.3.1.179, 2.3.1.180, 2.3.1.38, 2.3.1.41, 2.3.1.85, 2.3.1.86), encoded by RHOM_RS13625.
- CO(2) + 3-Oxotetradecanoyl-[acp] + holo-[acyl-carrier protein] <=> carboxyacetyl-[acyl-carrier protein] + a dodecanoyl-[acp] in the intracellular. dodecanoyl-[acyl-carrier-protein]:malonyl-[acyl-carrier-protein] C-acyltransferase (decarboxylating) (EC 2.3.1.179, 2.3.1.180, 2.3.1.41, 2.3.1.85, 2.3.1.86), encoded by fabF.
- H(+) + NADH(2-) + trans-Dodec-2-enoyl-[acp] <=> a dodecanoyl-[acp] + NAD(+) in the intracellular. Dodecanoyl-[acyl-carrier protein]:malonyl-CoA C-acyltransferase(decarboxylating, oxoacyl- and enoyl-reducing) (EC 1.3.1.9, 2.3.1.86), encoded by fabK.
- H(+) + trans-Dodec-2-enoyl-[acp] + NADPH <=> NADP(+) + a dodecanoyl-[acp] in the intracellular. Dodecanoyl-[acyl-carrier protein]: malonyl-CoA C-acyltransferase(decarboxylating, oxoacyl- and enoyl-reducing and thioester-hydrolysing) (EC 1.3.1.10, 2.3.1.85), encoded by fabK.
- H2O + a dodecanoyl-[acp] <=> H(+) + laurate + holo-[acyl-carrier protein] in the intracellular. Dodecanoyl-[acyl-carrier-protein] hydrolase (EC 3.1.2.14, 3.1.2.21), no gene assigned.
- CO(2) + 3-Oxododecanoyl-[acp] + holo-[acyl-carrier protein] <=> decanoyl-[acyl-carrier protein] + carboxyacetyl-[acyl-carrier protein] in the intracellular. Decanoyl-[acyl-carrier protein]:malonyl-[acyl-carrier-protein] C-acyltransferase (decarboxylating) (EC 2.3.1.179, 2.3.1.180, 2.3.1.41, 2.3.1.85, 2.3.1.86), encoded by fabF.
- H(+) + NADH(2-) + trans-Dec-2-enoyl-[acp] <=> decanoyl-[acyl-carrier protein] + NAD(+) in the intracellular. Decanoyl-[acyl-carrier protein]:malonyl-CoA C-acyltransferase(decarboxylating, oxoacyl- and enoyl-reducing) (EC 1.3.1.9, 2.3.1.86), encoded by fabK.
- H(+) + trans-Dec-2-enoyl-[acp] + NADPH <=> decanoyl-[acyl-carrier protein] + NADP(+) in the intracellular. Decanoyl-[acyl-carrier protein]:malonyl-CoA C-acyltransferase(decarboxylating, oxoacyl- and enoyl-reducing and thioester-hydrolysing) (EC 1.3.1.10, 2.3.1.85), encoded by fabK.
- H(+) + trans-Oct-2-enoyl-[acp] + NADPH <=> NADP(+) + octanoyl-[acyl-carrier protein] in the intracellular. Octanoyl-[acyl-carrier protein]:malonyl-CoA C-acyltransferase(decarboxylating, oxoacyl- and enoyl-reducing and thioester-hydrolysing) (EC 1.3.1.10, 2.3.1.85), encoded by fabK.
- H(+) + trans-Hex-2-enoyl-[acp] + NADPH <=> Hexanoyl-[acp] + NADP(+) in the intracellular. Hexanoyl-[acyl-carrier protein]:oxoacyl- and enoyl-reducing and thioester-hydrolysing) (EC 1.3.1.10, 2.3.1.85), encoded by fabK.
- H(+) + NADH(2-) + trans-Hex-2-enoyl-[acp] <=> Hexanoyl-[acp] + NAD(+) in the intracellular. Hexanoyl-[acyl-carrier protein]:malonyl-CoA C-acyltransferase(decarboxylating, oxoacyl- and enoyl-reducing) (EC 1.3.1.9, 2.3.1.86), encoded by fabK.
- CO(2) + 3-Oxooctanoyl-[acp] + holo-[acyl-carrier protein] <=> carboxyacetyl-[acyl-carrier protein] + Hexanoyl-[acp] in the intracellular. hexanoyl-[acyl-carrier protein]:malonyl-[acyl-carrier-protein] C-acyltransferase (decarboxylating) (EC 2.3.1.179, 2.3.1.180, 2.3.1.41, 2.3.1.85, 2.3.1.86), encoded by fabF.
- CO(2) + 3-Oxodecanoyl-[acp] + holo-[acyl-carrier protein] <=> carboxyacetyl-[acyl-carrier protein] + octanoyl-[acyl-carrier protein] in the intracellular. Octanoyl-[acyl-carrier protein]:malonyl-[acyl-carrier-protein] C-acyltransferase (decarboxylating) (EC 2.3.1.179, 2.3.1.180, 2.3.1.41, 2.3.1.85, 2.3.1.86), encoded by fabF.
- CO(2) + 3-Oxohexanoyl-[acp] + holo-[acyl-carrier protein] <=> carboxyacetyl-[acyl-carrier protein] + Butyryl-[acp] in the intracellular. butyryl-[acyl-carrier protein]:malonyl-[acyl-carrier-protein] C-acyltransferase (decarboxylating) (EC 2.3.1.179, 2.3.1.180, 2.3.1.41, 2.3.1.85, 2.3.1.86), encoded by fabF.
- H(+) + NADH(2-) + But-2-enoyl-[acyl-carrier protein] <=> Butyryl-[acp] + NAD(+) in the intracellular. Butyryl-[acyl-carrier protein]:malonyl-CoA C-acyltransferase(decarboxylating, oxoacyl- and enoyl-reducing) (EC 1.3.1.9, 2.3.1.86), encoded by fabK.
- H(+) + But-2-enoyl-[acyl-carrier protein] + NADPH <=> Butyryl-[acp] + NADP(+) in the intracellular. Butyryl-[acyl-carrier protein]:malonyl-CoA C-acyltransferase(decarboxylating, oxoacyl- and enoyl-reducing and thioester-hydrolysing) (EC 1.3.1.10), encoded by fabK.
- H(+) + NADH(2-) + trans-Oct-2-enoyl-[acp] <=> NAD(+) + octanoyl-[acyl-carrier protein] in the intracellular. Octanoyl-[acyl-carrier protein]:malonyl-CoA C-acyltransferase(decarboxylating, oxoacyl- and enoyl-reducing) (EC 1.3.1.9, 2.3.1.86), encoded by fabK.
- H(+) + NADH(2-) + (2E)-Octadecenoyl-[acp] <=> Octadecanoyl-[acyl-carrier protein] + NAD(+) in the intracellular. R07765 (EC 1.3.1.93), encoded by fabK.
- CoA + carboxyacetyl-[acyl-carrier protein] <=> malonyl-CoA(5-) + holo-[acyl-carrier protein] in the intracellular. Malonyl-CoA:[acyl-carrier-protein] S-malonyltransferase (EC 2.3.1.0, 2.3.1.39, 2.3.1.85, 2.3.1.86), encoded by fabD.
- H(+) + malonyl-CoA(5-) + ADP + phosphate <=> acetyl-CoA(4-) + ATP + bicarbonate in the intracellular. Acetyl-CoA:carbon-dioxide ligase (ADP-forming) (EC 6.4.1.2), encoded by RHOM_RS13630.

Genes: fabK, fabZ, fabF, fabG, ymfI, RHOM_RS13625, fabD, RHOM_RS13630